One subsystem of 1196184.3 (emmamglass/PATHGENN), a genome-scale metabolic model of Listeria monocytogenes serotype 1/2a str. 08-6997: 40 reactions.
The model file names no subsystems; reactions are grouped by the subsystem or pathway that their identifiers have in BiGG, VMH, KEGG or MetaCyc, so a group may be only a fragment of its pathway.

1. Nicotinamide Transport
   Nicotinamide [extracellular] <=> Nicotinamide [cytosol]

2. deoxyadenosine transport via diffusion (extracellular to periplasm)
   Deoxyadenosine [extracellular] <=> Deoxyadenosine [cytosol]

3. sulfate transport exchange via proton symport
   H+ [extracellular] + Sulfite [extracellular] <=> H+ [cytosol] + Sulfite [cytosol]

4. Trithionate Reductase
   Trithionate [extracellular] + Menaquinol 8 [extracellular] <=> Menaquinone 8 [cytosol] + Sulfite [cytosol] + H2S2O3 [cytosol]

5. Tetrathionate Reductase
   methymenaquinol 7 [extracellular] + Tetrathionate [extracellular] <=> methylmenaquinone 7 [cytosol] + 2 H2S2O3 [cytosol]

6. Sulfite Reductase (methylmenaquinone)
   Sulfite [extracellular] + 3 methymenaquinol 7 [extracellular] <=> 3 H2O [cytosol] + H2S [cytosol] + 3 methylmenaquinone 7 [cytosol]

7. Light_rxn_1
   2 NADPH [cytosol] + O2 [cytosol] + 14 H+ [cytosol] => 2 H2O [extracellular] + 2 NADP [cytosol] + 12 H+ [extracellular]

8. sulfate transport via sodium symport
   Sulfate [extracellular] + 2 Na+ [extracellular] <=> 2 Na+ [cytosol] + Sulfate [cytosol]

9. -
   L-Glutamate [extracellular] + L-Proline [extracellular] <=> L-Glutamate [cytosol] + L-Proline [cytosol]

10. calcium efflux  via ABC system, EC 3.6.3.-, 3.6.3.8, 7.2.2.h
   Ca2+ [extracellular] + H2O [extracellular] + ATP [cytosol] <=> Ca2+ [cytosol] + ADP [cytosol] + Phosphate [cytosol] + H+ [cytosol]

11. Cotransport of L-phenylalanine and H+
   2 L-Phenylalanine [extracellular] + 2 H+ [extracellular] <=> 2 L-Phenylalanine [cytosol] + 2 H+ [cytosol]

12. Cotransport of L-methionine and H+
   2 L-Methionine [extracellular] + 2 H+ [extracellular] <=> 2 L-Methionine [cytosol] + 2 H+ [cytosol]

13. Thiamine Transport Via Abc System, EC 7.6.2.p
   Thiamin [extracellular] + H2O [extracellular] + ATP [cytosol] => ADP [cytosol] + Phosphate [cytosol] + H+ [cytosol] + Thiamin [cytosol]

14. Cotransport of L-histidine and H+
   2 L-Histidine [extracellular] + 2 H+ [extracellular] <=> 2 H+ [cytosol] + 2 L-Histidine [cytosol]

15. Light_rxn_2
   3 Phosphate [extracellular] + 3 ADP [cytosol] + 14 H+ [extracellular] <=> 3 H2O [cytosol] + 3 ATP [cytosol] + 11 H+ [cytosol]

16. Nonpolar-Amino-Acid-Transporting Atpase, EC 3.6.3.22
   H2O [extracellular] + ATP [cytosol] + L-Tryptophan [extracellular] => ADP [cytosol] + Phosphate [cytosol] + L-Tryptophan [cytosol] + H+ [cytosol]

17. Monosaccharide-Transporting Atpase, EC 3.6.3.17
   Thyminose [extracellular] + H2O [extracellular] + ATP [cytosol] => ADP [cytosol] + Phosphate [cytosol] + H+ [cytosol] + Thyminose [cytosol]

18. Rxnbwi-115367.Ce
   Co2+ [extracellular] + H2O [extracellular] + ATP [cytosol] <=> ADP [cytosol] + Phosphate [cytosol] + H+ [cytosol] + Co2+ [cytosol]

19. Folate Transport (Plasma Membrane)
   Folate [extracellular] <=> Folate [cytosol]

20. Riboflavin permease
   Riboflavin [extracellular] <=> Riboflavin [cytosol]

21. Nonpolar-Amino-Acid-Transporting Atpase, EC 3.6.3.22
   L-Valine [extracellular] + H2O [extracellular] + ATP [cytosol] => ADP [cytosol] + Phosphate [cytosol] + H+ [cytosol] + L-Valine [cytosol]

22. Mg2+-Importing Atpase, EC 3.6.3.2, 7.2.2.m
   H2O [extracellular] + ATP [cytosol] + Mg [extracellular] => ADP [cytosol] + Phosphate [cytosol] + H+ [cytosol] + Mg [cytosol]

23. Chloride/Proton Antiport
   2 Cl- [extracellular] + H+ [extracellular] <=> H+ [cytosol] + 2 Cl- [cytosol]

24. ATP phosphohydrolase (polar-amino-acid-importing), EC 3.6.3.21
   H2O [extracellular] + ATP [cytosol] + L-Tyrosine [extracellular] => ADP [cytosol] + Phosphate [cytosol] + H+ [cytosol] + L-Tyrosine [cytosol]

25. Biotin ABC transporter
   BIOT [extracellular] + H2O [extracellular] + ATP [cytosol] => ADP [cytosol] + Phosphate [cytosol] + H+ [cytosol] + BIOT [cytosol]

26. Vitamin B6 Transport (Plasma Membrane)
   Pyridoxol [extracellular] <=> Pyridoxol [cytosol]

27. nitrite Reductase (Menaquinole-8, periplasm)
   H+ [extracellular] + Nitrite [extracellular] + 3 Menaquinol 8 [extracellular] => 2 H2O [cytosol] + NH3 [cytosol] + 3 Menaquinone 8 [cytosol]

28. deoxyuridine transport via diffusion (extracellular to periplasm)
   Deoxyuridine [extracellular] <=> Deoxyuridine [cytosol]

29. Abc-Type Manganese Permease Complex, EC 3.6.3.35, 3.A.1.15.-, 7.2.2.c
   Mn2+ [extracellular] + H2O [extracellular] + ATP [cytosol] <=> Mn2+ [cytosol] + ADP [cytosol] + Phosphate [cytosol] + H+ [cytosol]

30. Cotransport of L-leucine and H+
   2 H+ [extracellular] + 2 L-Leucine [extracellular] <=> 2 H+ [cytosol] + 2 L-Leucine [cytosol]

31. Trans-Rxnbwi-115637.Ce.Maizeexp.Thr_Thr
   H+ [extracellular] + L-Threonine [extracellular] <=> H+ [cytosol] + L-Threonine [cytosol]

32. Cotransport of L-glycine and H+
   2 Glycine [extracellular] + 2 H+ [extracellular] <=> 2 Glycine [cytosol] + 2 H+ [cytosol]

33. sodium independent glutamine/arginine exchange
   L-Arginine [extracellular] + L-Glutamine [extracellular] <=> L-Arginine [cytosol] + L-Glutamine [cytosol]

34. L-Lysine Transport Out Via Proton Antiport Reversible
   L-Lysine [extracellular] + H+ [extracellular] <=> L-Lysine [cytosol] + H+ [cytosol]

35. Cotransport of L-cysteine and H+
   2 H+ [extracellular] + 2 L-Cysteine [extracellular] <=> 2 H+ [cytosol] + 2 L-Cysteine [cytosol]

36. Aspartate:Na+ symporter
   L-Aspartate [extracellular] + Na+ [extracellular] <=> L-Aspartate [cytosol] + Na+ [cytosol]

37. Cotransport of L-serine and H+
   2 L-Serine [extracellular] + 2 H+ [extracellular] <=> 2 L-Serine [cytosol] + 2 H+ [cytosol]

38. Asparagine/Na+ symporter
   L-Asparagine [extracellular] + Na+ [extracellular] <=> L-Asparagine [cytosol] + Na+ [cytosol]

39. Cotransport of L-alanine and H+
   2 L-Alanine [extracellular] + 2 H+ [extracellular] <=> 2 L-Alanine [cytosol] + 2 H+ [cytosol]

40. L-Isoleucine Transport In Via Sodium Symport
   L-Isoleucine [extracellular] + Na+ [extracellular] <=> L-Isoleucine [cytosol] + Na+ [cytosol]

Subsystem: Transport